Path2Models BMID000000140499: Reactions with no subsystem (part 36 of 76)
Organism: Bacillus cereus (strain AH820)
771 reactions and 20000 genes.

reaction | equation | compartment | EC | gene rule | PMID
(continued) or MetaCyc_GHSL_1385_MONOMER_2471 or MetaCyc_GHSL_1385_MONOMER_2472 or MetaCyc_GHSL_1385_MONOMER_2473 or MetaCyc_GHSL_1385_MONOMER_2474 or MetaCyc_GHSL_1385_MONOMER_2475 or MetaCyc_GHSL_1385_MONOMER_2476 or MetaCyc_GHSL_1385_MONOMER_2477 or MetaCyc_GHSL_1385_MONOMER_2478 or MetaCyc_GHSL_1385_MONOMER_2479 or MetaCyc_GHSL_1385_MONOMER_2480 or MetaCyc_GHSL_1385_MONOMER_2481 or MetaCyc_GHSL_1385_MONOMER_2482 or MetaCyc_GHSL_1385_MONOMER_2483 or MetaCyc_GHSL_1385_MONOMER_2484 or MetaCyc_GHSL_1385_MONOMER_2485 or MetaCyc_GHSL_1385_MONOMER_2486 or MetaCyc_GHSL_1385_MONOMER_2487 or MetaCyc_GHSL_1385_MONOMER_2488 or MetaCyc_GHSL_1385_MONOMER_2489 or MetaCyc_GHSL_1385_MONOMER_2490 or MetaCyc_GHSL_1385_MONOMER_2491 or MetaCyc_GHSL_1385_MONOMER_2492 or MetaCyc_GHSL_1385_MONOMER_2493 or MetaCyc_GHSL_1385_MONOMER_2494 or MetaCyc_GHSL_1385_MONOMER_2495 or MetaCyc_GHSL_1385_MONOMER_2496 or MetaCyc_GHSL_1385_MONOMER_2497 or MetaCyc_GHSL_1385_MONOMER_2498 or MetaCyc_GHSL_1385_MONOMER_2499 or MetaCyc_GHSL_1385_MONOMER_2500 or MetaCyc_GHSL_1385_MONOMER_2501 or MetaCyc_GHSL_1385_MONOMER_2502 or MetaCyc_GHSL_1385_MONOMER_2503 or MetaCyc_GHSL_1385_MONOMER_2504 or MetaCyc_GHSL_1385_MONOMER_2505 or MetaCyc_GHSL_1385_MONOMER_2506 or MetaCyc_GHSL_1385_MONOMER_2507 or MetaCyc_GHSL_1385_MONOMER_2508 or MetaCyc_GHSL_1385_MONOMER_2509 or MetaCyc_GHSL_1385_MONOMER_2510 or MetaCyc_GHSL_1385_MONOMER_2511 or MetaCyc_GHSL_1385_MONOMER_2512 or MetaCyc_GHSL_1385_MONOMER_2513 or MetaCyc_GHSL_1385_MONOMER_2514 or MetaCyc_GHSL_1385_MONOMER_2515 or MetaCyc_GHSL_1385_MONOMER_2516 or MetaCyc_GHSL_1385_MONOMER_2517 or MetaCyc_GHSL_1385_MONOMER_2518 or MetaCyc_GHSL_1385_MONOMER_2519 or MetaCyc_GHSL_1385_MONOMER_2520 or MetaCyc_GHSL_1385_MONOMER_2521 or MetaCyc_GHSL_1385_MONOMER_2522 or MetaCyc_GHSL_1385_MONOMER_2523 or MetaCyc_GHSL_1385_MONOMER_2524 or MetaCyc_GHSL_1385_MONOMER_2525 or MetaCyc_GHSL_1385_MONOMER_2526 or MetaCyc_GHSL_1385_MONOMER_2527 or MetaCyc_GHSL_1385_MONOMER_2528 or MetaCyc_GHSL_1385_MONOMER_2529 or MetaCyc_GHSL_1385_MONOMER_2530 or MetaCyc_GHSL_1385_MONOMER_2531 or MetaCyc_GHSL_1385_MONOMER_2532 or MetaCyc_GHSL_1385_MONOMER_2533 or MetaCyc_GHSL_1385_MONOMER_2534 or MetaCyc_GHSL_1385_MONOMER_2535 or MetaCyc_GHSL_1385_MONOMER_2536 or MetaCyc_GHSL_1385_MONOMER_2537 or MetaCyc_GHSL_1385_MONOMER_2538 or MetaCyc_GHSL_1385_MONOMER_2539 or MetaCyc_GHSL_1385_MONOMER_2540 or MetaCyc_GHSL_1385_MONOMER_2541 or MetaCyc_GHSL_1385_MONOMER_2542 or MetaCyc_GHSL_1385_MONOMER_2543 or MetaCyc_GHSL_1385_MONOMER_2544 or MetaCyc_GHSL_1385_MONOMER_2545 or MetaCyc_GHSL_1385_MONOMER_2546 or MetaCyc_GHSL_1385_MONOMER_2547 or MetaCyc_GHSL_1385_MONOMER_2548 or MetaCyc_GHSL_1385_MONOMER_2549 or MetaCyc_GHSL_1385_MONOMER_2550 or MetaCyc_GHSL_1385_MONOMER_2551 or MetaCyc_GHSL_1385_MONOMER_2552 or MetaCyc_GHSL_1385_MONOMER_2553 or MetaCyc_GHSL_1385_MONOMER_2554 or MetaCyc_GHSL_1385_MONOMER_2555 or MetaCyc_GHSL_1385_MONOMER_2556 or MetaCyc_GHSL_1385_MONOMER_2557 or MetaCyc_GHSL_1385_MONOMER_2558 or MetaCyc_GHSL_1385_MONOMER_2559 or MetaCyc_GHSL_1385_MONOMER_2560 or MetaCyc_GHSL_1385_MONOMER_2561 or MetaCyc_GHSL_1385_MONOMER_2562 or MetaCyc_GHSL_1385_MONOMER_2563 or MetaCyc_GHSL_1385_MONOMER_2564 or MetaCyc_GHSL_1385_MONOMER_2565 or MetaCyc_GHSL_1385_MONOMER_2566 or MetaCyc_GHSL_1385_MONOMER_2567 or MetaCyc_GHSL_1385_MONOMER_2568 or MetaCyc_GHSL_1385_MONOMER_2569 or MetaCyc_GHSL_1385_MONOMER_2570 or MetaCyc_GHSL_1385_MONOMER_2571 or MetaCyc_GHSL_1385_MONOMER_2572 or MetaCyc_GHSL_1385_MONOMER_2573 or MetaCyc_GHSL_1385_MONOMER_2574 or MetaCyc_GHSL_1385_MONOMER_2575 or MetaCyc_GHSL_1385_MONOMER_2576 or MetaCyc_GHSL_1385_MONOMER_2577 or MetaCyc_GHSL_1385_MONOMER_2578 or MetaCyc_GHSL_1385_MONOMER_2579 or MetaCyc_GHSL_1385_MONOMER_2580 or MetaCyc_GHSL_1385_MONOMER_2581 or MetaCyc_GHSL_1385_MONOMER_2582 or MetaCyc_GHSL_1385_MONOMER_2583 or MetaCyc_GHSL_1385_MONOMER_2584 or MetaCyc_GHSL_1385_MONOMER_2585 or MetaCyc_GHSL_1385_MONOMER_2586 or MetaCyc_GHSL_1385_MONOMER_2587 or MetaCyc_GHSL_1385_MONOMER_2588 or MetaCyc_GHSL_1385_MONOMER_2589 or MetaCyc_GHSL_1385_MONOMER_2590 or MetaCyc_GHSL_1385_MONOMER_2591 or MetaCyc_GHSL_1385_MONOMER_2592 or MetaCyc_GHSL_1385_MONOMER_2593 or MetaCyc_GHSL_1385_MONOMER_2594 or MetaCyc_GHSL_1385_MONOMER_2595 or MetaCyc_GHSL_1385_MONOMER_2596 or MetaCyc_GHSL_1385_MONOMER_2597 or MetaCyc_GHSL_1385_MONOMER_2598 or MetaCyc_GHSL_1385_MONOMER_2599 or MetaCyc_GHSL_1385_MONOMER_2600 or MetaCyc_GHSL_1385_MONOMER_2601 or MetaCyc_GHSL_1385_MONOMER_2602 or MetaCyc_GHSL_1385_MONOMER_2603 or MetaCyc_GHSL_1385_MONOMER_2604 or MetaCyc_GHSL_1385_MONOMER_2605 or MetaCyc_GHSL_1385_MONOMER_2606 or MetaCyc_GHSL_1385_MONOMER_2607 or MetaCyc_GHSL_1385_MONOMER_2608 or MetaCyc_GHSL_1385_MONOMER_2609 or MetaCyc_GHSL_1385_MONOMER_2610 or MetaCyc_GHSL_1385_MONOMER_2611 or MetaCyc_GHSL_1385_MONOMER_2612 or MetaCyc_GHSL_1385_MONOMER_2613 or MetaCyc_GHSL_1385_MONOMER_2614 or MetaCyc_GHSL_1385_MONOMER_2615 or MetaCyc_GHSL_1385_MONOMER_2616 or MetaCyc_GHSL_1385_MONOMER_2617 or MetaCyc_GHSL_1385_MONOMER_2618 or MetaCyc_GHSL_1385_MONOMER_2619 or MetaCyc_GHSL_1385_MONOMER_2620 or MetaCyc_GHSL_1385_MONOMER_2621 or MetaCyc_GHSL_1385_MONOMER_2622 or MetaCyc_GHSL_1385_MONOMER_2623 or MetaCyc_GHSL_1385_MONOMER_2624 or MetaCyc_GHSL_1385_MONOMER_2625 or MetaCyc_GHSL_1385_MONOMER_2626 or MetaCyc_GHSL_1385_MONOMER_2627 or MetaCyc_GHSL_1385_MONOMER_2628 or MetaCyc_GHSL_1385_MONOMER_2629 or MetaCyc_GHSL_1385_MONOMER_2630 or MetaCyc_GHSL_1385_MONOMER_2631 or MetaCyc_GHSL_1385_MONOMER_2632 or MetaCyc_GHSL_1385_MONOMER_2633 or MetaCyc_GHSL_1385_MONOMER_2634 or MetaCyc_GHSL_1385_MONOMER_2635 or MetaCyc_GHSL_1385_MONOMER_2636 or MetaCyc_GHSL_1385_MONOMER_2637 or MetaCyc_GHSL_1385_MONOMER_2638 or MetaCyc_GHSL_1385_MONOMER_2639 or MetaCyc_GHSL_1385_MONOMER_2640 or MetaCyc_GHSL_1385_MONOMER_2641 or MetaCyc_GHSL_1385_MONOMER_2642 or MetaCyc_GHSL_1385_MONOMER_2643 or MetaCyc_GHSL_1385_MONOMER_2644 or MetaCyc_GHSL_1385_MONOMER_2645 or MetaCyc_GHSL_1385_MONOMER_2646 or MetaCyc_GHSL_1385_MONOMER_2647 or MetaCyc_GHSL_1385_MONOMER_2648 or MetaCyc_GHSL_1385_MONOMER_2649 or MetaCyc_GHSL_1385_MONOMER_2650 or MetaCyc_GHSL_1385_MONOMER_2651 or MetaCyc_GHSL_1385_MONOMER_2652 or MetaCyc_GHSL_1385_MONOMER_2653 or MetaCyc_GHSL_1385_MONOMER_2654 or MetaCyc_GHSL_1385_MONOMER_2655 or MetaCyc_GHSL_1385_MONOMER_2656 or MetaCyc_GHSL_1385_MONOMER_2657 or MetaCyc_GHSL_1385_MONOMER_2658 or MetaCyc_GHSL_1385_MONOMER_2659 or MetaCyc_GHSL_1385_MONOMER_2660 or MetaCyc_GHSL_1385_MONOMER_2661 or MetaCyc_GHSL_1385_MONOMER_2662 or MetaCyc_GHSL_1385_MONOMER_2663 or MetaCyc_GHSL_1385_MONOMER_2664 or MetaCyc_GHSL_1385_MONOMER_2665 or MetaCyc_GHSL_1385_MONOMER_2666 or MetaCyc_GHSL_1385_MONOMER_2667 or MetaCyc_GHSL_1385_MONOMER_2668 or MetaCyc_GHSL_1385_MONOMER_2669 or MetaCyc_GHSL_1385_MONOMER_2670 or MetaCyc_GHSL_1385_MONOMER_2671 or MetaCyc_GHSL_1385_MONOMER_2672 or MetaCyc_GHSL_1385_MONOMER_2673 or MetaCyc_GHSL_1385_MONOMER_2674 or MetaCyc_GHSL_1385_MONOMER_2675 or MetaCyc_GHSL_1385_MONOMER_2676 or MetaCyc_GHSL_1385_MONOMER_2677 or MetaCyc_GHSL_1385_MONOMER_2678 or MetaCyc_GHSL_1385_MONOMER_2679 or MetaCyc_GHSL_1385_MONOMER_2680 or MetaCyc_GHSL_1385_MONOMER_2681 or MetaCyc_GHSL_1385_MONOMER_2682 or MetaCyc_GHSL_1385_MONOMER_2683 or MetaCyc_GHSL_1385_MONOMER_2684 or MetaCyc_GHSL_1385_MONOMER_2685 or MetaCyc_GHSL_1385_MONOMER_2686 or MetaCyc_GHSL_1385_MONOMER_2687 or MetaCyc_GHSL_1385_MONOMER_2688 or MetaCyc_GHSL_1385_MONOMER_2689 or MetaCyc_GHSL_1385_MONOMER_2690 or MetaCyc_GHSL_1385_MONOMER_2691 or MetaCyc_GHSL_1385_MONOMER_2692 or MetaCyc_GHSL_1385_MONOMER_2693 or MetaCyc_GHSL_1385_MONOMER_2694 or MetaCyc_GHSL_1385_MONOMER_2695 or MetaCyc_GHSL_1385_MONOMER_2696 or MetaCyc_GHSL_1385_MONOMER_2697 or MetaCyc_GHSL_1385_MONOMER_2698 or MetaCyc_GHSL_1385_MONOMER_2699 or MetaCyc_GHSL_1385_MONOMER_2700 or MetaCyc_GHSL_1385_MONOMER_2701 or MetaCyc_GHSL_1385_MONOMER_2702 or MetaCyc_GHSL_1385_MONOMER_2703 or MetaCyc_GHSL_1385_MONOMER_2704 or MetaCyc_GHSL_1385_MONOMER_2705 or MetaCyc_GHSL_1385_MONOMER_2706 or MetaCyc_GHSL_1385_MONOMER_2707 or MetaCyc_GHSL_1385_MONOMER_2708 or MetaCyc_GHSL_1385_MONOMER_2709 or MetaCyc_GHSL_1385_MONOMER_2710 or MetaCyc_GHSL_1385_MONOMER_2711 or MetaCyc_GHSL_1385_MONOMER_2712 or MetaCyc_GHSL_1385_MONOMER_2713 or MetaCyc_GHSL_1385_MONOMER_2714 or MetaCyc_GHSL_1385_MONOMER_2715 or MetaCyc_GHSL_1385_MONOMER_2716 or MetaCyc_GHSL_1385_MONOMER_2717 or MetaCyc_GHSL_1385_MONOMER_2718 or MetaCyc_GHSL_1385_MONOMER_2719 or MetaCyc_GHSL_1385_MONOMER_2720 or MetaCyc_GHSL_1385_MONOMER_2721 or MetaCyc_GHSL_1385_MONOMER_2722 or MetaCyc_GHSL_1385_MONOMER_2723 or MetaCyc_GHSL_1385_MONOMER_2724 or MetaCyc_GHSL_1385_MONOMER_2725 or MetaCyc_GHSL_1385_MONOMER_2726 or MetaCyc_GHSL_1385_MONOMER_2727 or MetaCyc_GHSL_1385_MONOMER_2728 or MetaCyc_GHSL_1385_MONOMER_2729 or MetaCyc_GHSL_1385_MONOMER_2730 or MetaCyc_GHSL_1385_MONOMER_2731 or MetaCyc_GHSL_1385_MONOMER_2732 or MetaCyc_GHSL_1385_MONOMER_2733 or MetaCyc_GHSL_1385_MONOMER_2734 or MetaCyc_GHSL_1385_MONOMER_2735 or MetaCyc_GHSL_1385_MONOMER_2736 or MetaCyc_GHSL_1385_MONOMER_2737 or MetaCyc_GHSL_1385_MONOMER_2738 or MetaCyc_GHSL_1385_MONOMER_2739 or MetaCyc_GHSL_1385_MONOMER_2740 or MetaCyc_GHSL_1385_MONOMER_2741 or MetaCyc_GHSL_1385_MONOMER_2742 or MetaCyc_GHSL_1385_MONOMER_2743 or MetaCyc_GHSL_1385_MONOMER_2744 or MetaCyc_GHSL_1385_MONOMER_2745 or MetaCyc_GHSL_1385_MONOMER_2746 or MetaCyc_GHSL_1385_MONOMER_2747 or MetaCyc_GHSL_1385_MONOMER_2748 or MetaCyc_GHSL_1385_MONOMER_2749 or MetaCyc_GHSL_1385_MONOMER_2750 or MetaCyc_GHSL_1385_MONOMER_2751 or MetaCyc_GHSL_1385_MONOMER_2752 or MetaCyc_GHSL_1385_MONOMER_2753 or MetaCyc_GHSL_1385_MONOMER_2754 or MetaCyc_GHSL_1385_MONOMER_2755 or MetaCyc_GHSL_1385_MONOMER_2756 or MetaCyc_GHSL_1385_MONOMER_2757 or MetaCyc_GHSL_1385_MONOMER_2758 or MetaCyc_GHSL_1385_MONOMER_2759 or MetaCyc_GHSL_1385_MONOMER_2760 or MetaCyc_GHSL_1385_MONOMER_2761 or MetaCyc_GHSL_1385_MONOMER_2762 or MetaCyc_GHSL_1385_MONOMER_2763 or MetaCyc_GHSL_1385_MONOMER_2764 or MetaCyc_GHSL_1385_MONOMER_2765 or MetaCyc_GHSL_1385_MONOMER_2766 or MetaCyc_GHSL_1385_MONOMER_2767 or MetaCyc_GHSL_1385_MONOMER_2768 or MetaCyc_GHSL_1385_MONOMER_2769 or MetaCyc_GHSL_1385_MONOMER_2770 or MetaCyc_GHSL_1385_MONOMER_2771 or MetaCyc_GHSL_1385_MONOMER_2772 or MetaCyc_GHSL_1385_MONOMER_2773 or MetaCyc_GHSL_1385_MONOMER_2774 or MetaCyc_GHSL_1385_MONOMER_2775 or MetaCyc_GHSL_1385_MONOMER_2776 or MetaCyc_GHSL_1385_MONOMER_2777 or MetaCyc_GHSL_1385_MONOMER_2778 or MetaCyc_GHSL_1385_MONOMER_2779 or MetaCyc_GHSL_1385_MONOMER_2780 or MetaCyc_GHSL_1385_MONOMER_2781 or MetaCyc_GHSL_1385_MONOMER_2782 or MetaCyc_GHSL_1385_MONOMER_2783 or MetaCyc_GHSL_1385_MONOMER_2784 or MetaCyc_GHSL_1385_MONOMER_2785 or MetaCyc_GHSL_1385_MONOMER_2786 or MetaCyc_GHSL_1385_MONOMER_2787 or MetaCyc_GHSL_1385_MONOMER_2788 or MetaCyc_GHSL_1385_MONOMER_2789 or MetaCyc_GHSL_1385_MONOMER_2790 or MetaCyc_GHSL_1385_MONOMER_2791 or MetaCyc_GHSL_1385_MONOMER_2792 or MetaCyc_GHSL_1385_MONOMER_2793 or MetaCyc_GHSL_1385_MONOMER_2794 or MetaCyc_GHSL_1385_MONOMER_2795 or MetaCyc_GHSL_1385_MONOMER_2796 or MetaCyc_GHSL_1385_MONOMER_2797 or MetaCyc_GHSL_1385_MONOMER_2798 or MetaCyc_GHSL_1385_MONOMER_2799 or MetaCyc_GHSL_1385_MONOMER_2800 or MetaCyc_GHSL_1385_MONOMER_2801 or MetaCyc_GHSL_1385_MONOMER_2802 or MetaCyc_GHSL_1385_MONOMER_2803 or MetaCyc_GHSL_1385_MONOMER_2804 or MetaCyc_GHSL_1385_MONOMER_2805 or MetaCyc_GHSL_1385_MONOMER_2806 or MetaCyc_GHSL_1385_MONOMER_2807 or MetaCyc_GHSL_1385_MONOMER_2808 or MetaCyc_GHSL_1385_MONOMER_2809 or MetaCyc_GHSL_1385_MONOMER_2810 or MetaCyc_GHSL_1385_MONOMER_2811 or MetaCyc_GHSL_1385_MONOMER_2812 or MetaCyc_GHSL_1385_MONOMER_2813 or MetaCyc_GHSL_1385_MONOMER_2814 or MetaCyc_GHSL_1385_MONOMER_2815 or MetaCyc_GHSL_1385_MONOMER_2816 or MetaCyc_GHSL_1385_MONOMER_2817 or MetaCyc_GHSL_1385_MONOMER_2818 or MetaCyc_GHSL_1385_MONOMER_2819 or MetaCyc_GHSL_1385_MONOMER_2820 or MetaCyc_GHSL_1385_MONOMER_2821 or MetaCyc_GHSL_1385_MONOMER_2822 or MetaCyc_GHSL_1385_MONOMER_2823 or MetaCyc_GHSL_1385_MONOMER_2824 or MetaCyc_GHSL_1385_MONOMER_2825 or MetaCyc_GHSL_1385_MONOMER_2826 or MetaCyc_GHSL_1385_MONOMER_2827 or MetaCyc_GHSL_1385_MONOMER_2828 or MetaCyc_GHSL_1385_MONOMER_2829 or MetaCyc_GHSL_1385_MONOMER_2830 or MetaCyc_GHSL_1385_MONOMER_2831 or MetaCyc_GHSL_1385_MONOMER_2832 or MetaCyc_GHSL_1385_MONOMER_2833 or MetaCyc_GHSL_1385_MONOMER_2834 or MetaCyc_GHSL_1385_MONOMER_2835 or MetaCyc_GHSL_1385_MONOMER_2836 or MetaCyc_GHSL_1385_MONOMER_2837 or MetaCyc_GHSL_1385_MONOMER_2838 or MetaCyc_GHSL_1385_MONOMER_2839 or MetaCyc_GHSL_1385_MONOMER_2840 or MetaCyc_GHSL_1385_MONOMER_2841 or MetaCyc_GHSL_1385_MONOMER_2842 or MetaCyc_GHSL_1385_MONOMER_2843 or MetaCyc_GHSL_1385_MONOMER_2844 or MetaCyc_GHSL_1385_MONOMER_2845 or MetaCyc_GHSL_1385_MONOMER_2846 or MetaCyc_GHSL_1385_MONOMER_2847 or MetaCyc_GHSL_1385_MONOMER_2848 or MetaCyc_GHSL_1385_MONOMER_2849 or MetaCyc_GHSL_1385_MONOMER_2850 or MetaCyc_GHSL_1385_MONOMER_2851 or MetaCyc_GHSL_1385_MONOMER_2852 or MetaCyc_GHSL_1385_MONOMER_2853 or MetaCyc_GHSL_1385_MONOMER_2854 or MetaCyc_GHSL_1385_MONOMER_2855 or MetaCyc_GHSL_1385_MONOMER_2856 or MetaCyc_GHSL_1385_MONOMER_2857 or MetaCyc_GHSL_1385_MONOMER_2858 or MetaCyc_GHSL_1385_MONOMER_2859 or MetaCyc_GHSL_1385_MONOMER_2860 or MetaCyc_GHSL_1385_MONOMER_2861 or MetaCyc_GHSL_1385_MONOMER_2862 or MetaCyc_GHSL_1385_MONOMER_2863 or MetaCyc_GHSL_1385_MONOMER_2864 or MetaCyc_GHSL_1385_MONOMER_2865 or MetaCyc_GHSL_1385_MONOMER_2866 or MetaCyc_GHSL_1385_MONOMER_2867 or MetaCyc_GHSL_1385_MONOMER_2868 or MetaCyc_GHSL_1385_MONOMER_2869 or MetaCyc_GHSL_1385_MONOMER_2870 or MetaCyc_GHSL_1385_MONOMER_2871 or MetaCyc_GHSL_1385_MONOMER_2872 or MetaCyc_GHSL_1385_MONOMER_2873 or MetaCyc_GHSL_1385_MONOMER_2874 or MetaCyc_GHSL_1385_MONOMER_2875 or MetaCyc_GHSL_1385_MONOMER_2876 or MetaCyc_GHSL_1385_MONOMER_2877 or MetaCyc_GHSL_1385_MONOMER_2878 or MetaCyc_GHSL_1385_MONOMER_2879 or MetaCyc_GHSL_1385_MONOMER_2880 or MetaCyc_GHSL_1385_MONOMER_2881 or MetaCyc_GHSL_1385_MONOMER_2882 or MetaCyc_GHSL_1385_MONOMER_2883 or MetaCyc_GHSL_1385_MONOMER_2884 or MetaCyc_GHSL_1385_MONOMER_2885 or MetaCyc_GHSL_1385_MONOMER_2886 or MetaCyc_GHSL_1385_MONOMER_2887 or MetaCyc_GHSL_1385_MONOMER_2888 or MetaCyc_GHSL_1385_MONOMER_2889 or MetaCyc_GHSL_1385_MONOMER_2890 or MetaCyc_GHSL_1385_MONOMER_2891 or MetaCyc_GHSL_1385_MONOMER_2892 or MetaCyc_GHSL_1385_MONOMER_2893 or MetaCyc_GHSL_1385_MONOMER_2894 or MetaCyc_GHSL_1385_MONOMER_2895 or MetaCyc_GHSL_1385_MONOMER_2896 or MetaCyc_GHSL_1385_MONOMER_2897 or MetaCyc_GHSL_1385_MONOMER_2898 or MetaCyc_GHSL_1385_MONOMER_2899 or MetaCyc_GHSL_1385_MONOMER_2900 or MetaCyc_GHSL_1385_MONOMER_2901 or MetaCyc_GHSL_1385_MONOMER_2902 or MetaCyc_GHSL_1385_MONOMER_2903 or MetaCyc_GHSL_1385_MONOMER_2904 or MetaCyc_GHSL_1385_MONOMER_2905 or MetaCyc_GHSL_1385_MONOMER_2906 or MetaCyc_GHSL_1385_MONOMER_2907 or MetaCyc_GHSL_1385_MONOMER_2908 or MetaCyc_GHSL_1385_MONOMER_2909 or MetaCyc_GHSL_1385_MONOMER_2910 or MetaCyc_GHSL_1385_MONOMER_2911 or MetaCyc_GHSL_1385_MONOMER_2912 or MetaCyc_GHSL_1385_MONOMER_2913 or MetaCyc_GHSL_1385_MONOMER_2914 or MetaCyc_GHSL_1385_MONOMER_2915 or MetaCyc_GHSL_1385_MONOMER_2916 or MetaCyc_GHSL_1385_MONOMER_2917 or MetaCyc_GHSL_1385_MONOMER_2918 or MetaCyc_GHSL_1385_MONOMER_2919 or MetaCyc_GHSL_1385_MONOMER_2920 or MetaCyc_GHSL_1385_MONOMER_2921 or MetaCyc_GHSL_1385_MONOMER_2922 or MetaCyc_GHSL_1385_MONOMER_2923 or MetaCyc_GHSL_1385_MONOMER_2924 or MetaCyc_GHSL_1385_MONOMER_2925 or MetaCyc_GHSL_1385_MONOMER_2926 or MetaCyc_GHSL_1385_MONOMER_2927 or MetaCyc_GHSL_1385_MONOMER_2928 or MetaCyc_GHSL_1385_MONOMER_2929 or MetaCyc_GHSL_1385_MONOMER_2930 or MetaCyc_GHSL_1385_MONOMER_2931 or MetaCyc_GHSL_1385_MONOMER_2932 or MetaCyc_GHSL_1385_MONOMER_2933 or MetaCyc_GHSL_1385_MONOMER_2934 or MetaCyc_GHSL_1385_MONOMER_2935 or MetaCyc_GHSL_1385_MONOMER_2936 or MetaCyc_GHSL_1385_MONOMER_2937 or MetaCyc_GHSL_1385_MONOMER_2938 or MetaCyc_GHSL_1385_MONOMER_2939 or MetaCyc_GHSL_1385_MONOMER_2940 or MetaCyc_GHSL_1385_MONOMER_2941 or MetaCyc_GHSL_1385_MONOMER_2942 or MetaCyc_GHSL_1385_MONOMER_2943 or MetaCyc_GHSL_1385_MONOMER_2944 or MetaCyc_GHSL_1385_MONOMER_2945 or MetaCyc_GHSL_1385_MONOMER_2946 or MetaCyc_GHSL_1385_MONOMER_2947 or MetaCyc_GHSL_1385_MONOMER_2948 or MetaCyc_GHSL_1385_MONOMER_2949 or MetaCyc_GHSL_1385_MONOMER_2950 or MetaCyc_GHSL_1385_MONOMER_2951 or MetaCyc_GHSL_1385_MONOMER_2952 or MetaCyc_GHSL_1385_MONOMER_2953 or MetaCyc_GHSL_1385_MONOMER_2954 or MetaCyc_GHSL_1385_MONOMER_2955 or MetaCyc_GHSL_1385_MONOMER_2956 or MetaCyc_GHSL_1385_MONOMER_2957 or MetaCyc_GHSL_1385_MONOMER_2958 or MetaCyc_GHSL_1385_MONOMER_2959 or MetaCyc_GHSL_1385_MONOMER_2960 or MetaCyc_GHSL_1385_MONOMER_2961 or MetaCyc_GHSL_1385_MONOMER_2962 or MetaCyc_GHSL_1385_MONOMER_2963 or MetaCyc_GHSL_1385_MONOMER_2964 or MetaCyc_GHSL_1385_MONOMER_2965 or MetaCyc_GHSL_1385_MONOMER_2966 or MetaCyc_GHSL_1385_MONOMER_2967 or MetaCyc_GHSL_1385_MONOMER_2968 or MetaCyc_GHSL_1385_MONOMER_2969 or MetaCyc_GHSL_1385_MONOMER_2970 or MetaCyc_GHSL_1385_MONOMER_2971 or MetaCyc_GHSL_1385_MONOMER_2972 or MetaCyc_GHSL_1385_MONOMER_2973 or MetaCyc_GHSL_1385_MONOMER_2974 or MetaCyc_GHSL_1385_MONOMER_2975 or MetaCyc_GHSL_1385_MONOMER_2976 or MetaCyc_GHSL_1385_MONOMER_2977 or MetaCyc_GHSL_1385_MONOMER_2978 or MetaCyc_GHSL_1385_MONOMER_2979 or MetaCyc_GHSL_1385_MONOMER_2980 or MetaCyc_GHSL_1385_MONOMER_2981 or MetaCyc_GHSL_1385_MONOMER_2982 or MetaCyc_GHSL_1385_MONOMER_2983 or MetaCyc_GHSL_1385_MONOMER_2984 or MetaCyc_GHSL_1385_MONOMER_2985 or MetaCyc_GHSL_1385_MONOMER_2986 or MetaCyc_GHSL_1385_MONOMER_2987 or MetaCyc_GHSL_1385_MONOMER_2988 or MetaCyc_GHSL_1385_MONOMER_2989 or MetaCyc_GHSL_1385_MONOMER_2990 or MetaCyc_GHSL_1385_MONOMER_2991 or MetaCyc_GHSL_1385_MONOMER_2992 or MetaCyc_GHSL_1385_MONOMER_2993 or MetaCyc_GHSL_1385_MONOMER_2994 or MetaCyc_GHSL_1385_MONOMER_2995 or MetaCyc_GHSL_1385_MONOMER_2996 or MetaCyc_GHSL_1385_MONOMER_2997 or MetaCyc_GHSL_1385_MONOMER_2998 or MetaCyc_GHSL_1385_MONOMER_2999 or MetaCyc_GHSL_1385_MONOMER_3000 or MetaCyc_GHSL_1385_MONOMER_3001 or MetaCyc_GHSL_1385_MONOMER_3002 or MetaCyc_GHSL_1385_MONOMER_3003 or MetaCyc_GHSL_1385_MONOMER_3004 or MetaCyc_GHSL_1385_MONOMER_3005 or MetaCyc_GHSL_1385_MONOMER_3006 or MetaCyc_GHSL_1385_MONOMER_3007 or MetaCyc_GHSL_1385_MONOMER_3008 or MetaCyc_GHSL_1385_MONOMER_3009 or MetaCyc_GHSL_1385_MONOMER_3010 or MetaCyc_GHSL_1385_MONOMER_3011 or MetaCyc_GHSL_1385_MONOMER_3012 or MetaCyc_GHSL_1385_MONOMER_3013 or MetaCyc_GHSL_1385_MONOMER_3014 or MetaCyc_GHSL_1385_MONOMER_3015 or MetaCyc_GHSL_1385_MONOMER_3016 or MetaCyc_GHSL_1385_MONOMER_3017 or MetaCyc_GHSL_1385_MONOMER_3018 or MetaCyc_GHSL_1385_MONOMER_3019 or MetaCyc_GHSL_1385_MONOMER_3020 or MetaCyc_GHSL_1385_MONOMER_3021 or MetaCyc_GHSL_1385_MONOMER_3022 or MetaCyc_GHSL_1385_MONOMER_3023 or MetaCyc_GHSL_1385_MONOMER_3024 or MetaCyc_GHSL_1385_MONOMER_3025 or MetaCyc_GHSL_1385_MONOMER_3026 or MetaCyc_GHSL_1385_MONOMER_3027 or MetaCyc_GHSL_1385_MONOMER_3028 or MetaCyc_GHSL_1385_MONOMER_3029 or MetaCyc_GHSL_1385_MONOMER_3030 or MetaCyc_GHSL_1385_MONOMER_3031 or MetaCyc_GHSL_1385_MONOMER_3032 or MetaCyc_GHSL_1385_MONOMER_3033 or MetaCyc_GHSL_1385_MONOMER_3034 or MetaCyc_GHSL_1385_MONOMER_3035 or MetaCyc_GHSL_1385_MONOMER_3036 or MetaCyc_GHSL_1385_MONOMER_3037 or MetaCyc_GHSL_1385_MONOMER_3038 or MetaCyc_GHSL_1385_MONOMER_3039 or MetaCyc_GHSL_1385_MONOMER_3040 or MetaCyc_GHSL_1385_MONOMER_3041 or MetaCyc_GHSL_1385_MONOMER_3042 or MetaCyc_GHSL_1385_MONOMER_3043 or MetaCyc_GHSL_1385_MONOMER_3044 or MetaCyc_GHSL_1385_MONOMER_3045 or MetaCyc_GHSL_1385_MONOMER_3046 or MetaCyc_GHSL_1385_MONOMER_3047 or MetaCyc_GHSL_1385_MONOMER_3048 or MetaCyc_GHSL_1385_MONOMER_3049 or MetaCyc_GHSL_1385_MONOMER_3050 or MetaCyc_GHSL_1385_MONOMER_3051 or MetaCyc_GHSL_1385_MONOMER_3052 or MetaCyc_GHSL_1385_MONOMER_3053 or MetaCyc_GHSL_1385_MONOMER_3054 or MetaCyc_GHSL_1385_MONOMER_3055 or MetaCyc_GHSL_1385_MONOMER_3056 or MetaCyc_GHSL_1385_MONOMER_3057